A KEGG organism pathway
Organism: Halobacterium hubeiense (Prokaryotes > Archaea > Methanobacteriota > Halobacterium)
Projected from a reference pathway through KEGG orthologs, so not all of it need apply to this organism.

Reaction sequence 1 (genes listed for only part of it):
1. Acetyl-CoA + Oxaloacetate <=> Citrate. Citrate + CoA <=> Acetyl-CoA + H2O + Oxaloacetate (R00351, EC 2.3.3.1, 2.3.3.5). Catalysed by citrate synthase: citZ (Hhub_3393).
2. Citrate => Isocitrate. Citrate <=> cis-Aconitate + H2O (R01325, EC 4.2.1.3). Catalysed by aconitate hydratase: citB1 (Hhub_1094), citB2 (Hhub_6032). Then: Isocitrate <=> cis-Aconitate + H2O (R01900, EC 4.2.1.3). Catalysed by aconitate hydratase: citB1, citB2. Alternatively: Citrate <=> Isocitrate (R01324, EC 4.2.1.3). Catalysed by aconitate hydratase: citB1, citB2.
3. Isocitrate => 2-Oxoglutarate. Isocitrate + NADP+ <=> Oxalosuccinate + NADPH + H+ (R01899, EC 1.1.1.42). Catalysed by isocitrate dehydrogenase: icd (Hhub_3217). Then: Oxalosuccinate <=> 2-Oxoglutarate + CO2 (R00268, EC 1.1.1.42). Catalysed by isocitrate dehydrogenase: icd. Alternatively: Isocitrate + NADP+ <=> 2-Oxoglutarate + CO2 + NADPH + H+ (R00267, EC 1.1.1.42). Catalysed by isocitrate dehydrogenase: icd.
4. 2-Oxoglutarate + Enzyme N6-(lipoyl)lysine => [Dihydrolipoyllysine-residue succinyltransferase] S-succinyldihydrolipoyllysine. Reaction R00621 then R03316 or R01700. No gene is listed for this step.
5. [Dihydrolipoyllysine-residue succinyltransferase] S-succinyldihydrolipoyllysine => Succinyl-CoA + Enzyme N6-(dihydrolipoyl)lysine. Reaction R02570. No gene is listed for this step.
6. Enzyme N6-(dihydrolipoyl)lysine => Enzyme N6-(lipoyl)lysine. Enzyme N6-(dihydrolipoyl)lysine + NAD+ <=> Enzyme N6-(lipoyl)lysine + NADH + H+ (R07618, EC 1.8.1.4). Catalysed by dihydrolipoyl dehydrogenase: lpdA (Hhub_1016).
- Alternative to steps 4-5: 2-Oxoglutarate <=> Succinyl-CoA. 2 Reduced ferredoxin + Succinyl-CoA + CO2 + 2 H+ <=> 2 Oxidized ferredoxin + 2-Oxoglutarate + CoA (R01197, EC 1.2.7.11, 1.2.7.3). Catalysed by 2-oxoglutarate/2-oxoacid ferredoxin oxidoreductase subunit alpha: korA (Hhub_1528); 2-oxoglutarate/2-oxoacid ferredoxin oxidoreductase subunit beta: korB (Hhub_1529).
7. Succinyl-CoA <=> Succinate. ATP + Succinate + CoA <=> ADP + Orthophosphate + Succinyl-CoA (R00405, EC 6.2.1.5). Catalysed by succinyl-CoA synthetase alpha subunit: sucD (Hhub_2885); succinyl-CoA synthetase beta subunit: sucC (Hhub_2884).
8. Succinate <=> Fumarate. Quinone + Succinate <=> Hydroquinone + Fumarate (R02164, EC 1.3.5.1). Catalysed by succinate dehydrogenase flavoprotein subunit: sdhA (Hhub_2484); succinate dehydrogenase iron-sulfur subunit: sdhB (Hhub_2483); succinate dehydrogenase cytochrome b subunit: sdhC (Hhub_2481); succinate dehydrogenase membrane anchor subunit: sdhD (Hhub_2482).
9. Fumarate <=> (S)-Malate. (S)-Malate <=> Fumarate + H2O (R01082, EC 4.2.1.2). Catalysed by fumarate hydratase, class II: fumC (Hhub_2346).
10. (S)-Malate <=> Oxaloacetate. (S)-Malate + NAD+ <=> Oxaloacetate + NADH + H+ (R00342, EC 1.1.1.37). Catalysed by malate dehydrogenase: mdh (Hhub_3725).

Reaction sequence 2:
1. Glycerone phosphate <=> D-Glyceraldehyde 3-phosphate. D-Glyceraldehyde 3-phosphate <=> Glycerone phosphate (R01015, EC 5.3.1.1). Catalysed by triosephosphate isomerase (TIM): tpiA (Hhub_2227).
2. D-Glyceraldehyde 3-phosphate <=> 3-Phospho-D-glyceroyl phosphate. D-Glyceraldehyde 3-phosphate + Orthophosphate + NAD+ <=> 3-Phospho-D-glyceroyl phosphate + NADH + H+ (R01061, EC 1.2.1.59). Catalysed by glyceraldehyde-3-phosphate dehydrogenase (NAD(P)+) (phosphorylating): gap (Hhub_1290). Alternatively: D-Glyceraldehyde 3-phosphate + Orthophosphate + NADP+ <=> 3-Phospho-D-glyceroyl phosphate + NADPH + H+ (R01063, EC 1.2.1.59). Catalysed by glyceraldehyde-3-phosphate dehydrogenase (NAD(P)+) (phosphorylating): gap.
3. 3-Phospho-D-glyceroyl phosphate <=> 3-Phospho-D-glycerate. ATP + 3-Phospho-D-glycerate <=> ADP + 3-Phospho-D-glyceroyl phosphate (R01512, EC 2.7.2.3). Catalysed by phosphoglycerate kinase: pgk (Hhub_2527).
4. 3-Phospho-D-glycerate <=> 2-Phospho-D-glycerate. 2-Phospho-D-glycerate <=> 3-Phospho-D-glycerate (R01518, EC 5.4.2.12). Catalysed by 2,3-bisphosphoglycerate-independent phosphoglycerate mutase: gpmI (Hhub_3227).
5. 2-Phospho-D-glycerate <=> Phosphoenolpyruvate. 2-Phospho-D-glycerate <=> Phosphoenolpyruvate + H2O (R00658, EC 4.2.1.11). Catalysed by enolase 1/2/3: eno (Hhub_2767).
6. Phosphoenolpyruvate => Pyruvate. ATP + Pyruvate <=> ADP + Phosphoenolpyruvate (R00200, EC 2.7.1.40). Catalysed by pyruvate kinase: pykA (Hhub_1468).

Reaction sequence 3:
1. Acetyl-CoA + Oxaloacetate <=> Citrate. Reaction R00351 (citZ), as in step 1 of reaction sequence 1.
2. Citrate => cis-Aconitate. Reaction R01325 (citB1, citB2), as in step 2 of reaction sequence 1.
3. cis-Aconitate => Isocitrate. Reaction R01900 (citB1, citB2), as in step 2 of reaction sequence 1.
4. Isocitrate => Glyoxylate. Isocitrate <=> Succinate + Glyoxylate (R00479, EC 4.1.3.1). Catalysed by isocitrate/methylisocitrate lyase: aceA (Hhub_3379).
5. Acetyl-CoA + Glyoxylate => (S)-Malate. L-Malyl-CoA <=> Acetyl-CoA + Glyoxylate (R00473, EC 4.1.3.24). Catalysed by bifunctional (S)-malyl-CoA lyase/thioesterase: aceB (Hhub_3380). Then: L-Malyl-CoA + H2O <=> (S)-Malate + CoA (R10612, EC 3.1.2.30). Catalysed by bifunctional (S)-malyl-CoA lyase/thioesterase: aceB.
6. (S)-Malate <=> Oxaloacetate. Reaction R00342 (mdh), as in step 10 of reaction sequence 1.

Reaction sequence 4:
1. Glycine + Lipoylprotein <=> [Protein]-S8-aminomethyldihydrolipoyllysine + CO2 (R03425, EC 1.4.4.2). Catalysed by glycine cleavage system P protein (glycine dehydrogenase) subunit 1: gcvP1 (Hhub_2931); glycine cleavage system P protein (glycine dehydrogenase) subunit 2: gcvP2 (Hhub_2930).
2. [Protein]-S8-aminomethyldihydrolipoyllysine + Tetrahydrofolate <=> Dihydrolipoylprotein + 5,10-Methylenetetrahydrofolate + Ammonia (R04125, EC 2.1.2.10). Catalysed by glycine cleavage system T protein (aminomethyltransferase): Hhub_1275, gcvT (Hhub_2934).
3. Dihydrolipoylprotein => Lipoylprotein. Dihydrolipoylprotein + NAD+ <=> Lipoylprotein + NADH + H+ (R03815, EC 1.8.1.4). Catalysed by dihydrolipoyl dehydrogenase: lpdA.
4. From the substrate of step 2: Glycine + Tetrahydrofolate => Ammonia + 5,10-Methylenetetrahydrofolate. Glycine + Tetrahydrofolate + NAD+ <=> 5,10-Methylenetetrahydrofolate + Ammonia + CO2 + NADH + H+ (R01221, EC 1.4.1.27). Catalysed by glycine cleavage system P protein (glycine dehydrogenase) subunit 1: gcvP1; glycine cleavage system P protein (glycine dehydrogenase) subunit 2: gcvP2; dihydrolipoyl dehydrogenase: lpdA; glycine cleavage system T protein (aminomethyltransferase): Hhub_1275, gcvT; glycine cleavage system H protein: gcvH (Hhub_2933).

Reaction sequence 5:
1. Propanoyl-CoA => (S)-Methylmalonyl-CoA. ATP + Propanoyl-CoA + HCO3- <=> ADP + Orthophosphate + (S)-Methylmalonyl-CoA (R01859, EC 6.4.1.3). Catalysed by acetyl-CoA/propionyl-CoA/long-chain acyl-CoA carboxylase, biotin carboxylase, biotin carboxyl carrier protein: pccA (Hhub_2879); acetyl-CoA/propionyl-CoA carboxylase carboxyl transferase subunit: pccB1 (Hhub_2881); acetyl-CoA/propionyl-CoA carboxylase, PccX subunit: Hhub_2880.
2. (S)-Methylmalonyl-CoA => (R)-Methylmalonyl-CoA. (R)-Methylmalonyl-CoA <=> (S)-Methylmalonyl-CoA (R02765, EC 5.1.99.1). Catalysed by methylmalonyl-CoA/ethylmalonyl-CoA epimerase: mce (Hhub_1525).
3. (R)-Methylmalonyl-CoA <=> Succinyl-CoA (R00833, EC 5.4.99.2). Catalysed by methylmalonyl-CoA mutase, N-terminal domain: mmcA2 (Hhub_1523), mmcA1 (Hhub_1656); methylmalonyl-CoA mutase, C-terminal domain: mmcB (Hhub_1500).

Reaction sequence 6 (genes listed for only part of it):
1. Acetyl-CoA <=> Pyruvate. 2 Reduced ferredoxin + Acetyl-CoA + CO2 + 2 H+ <=> 2 Oxidized ferredoxin + Pyruvate + CoA (R01196, EC 1.2.7.1, 1.2.7.11). Catalysed by pyruvate ferredoxin oxidoreductase alpha subunit: porA (Hhub_2752); pyruvate ferredoxin oxidoreductase beta subunit: porB (Hhub_2751); 2-oxoglutarate/2-oxoacid ferredoxin oxidoreductase subunit alpha: korA; 2-oxoglutarate/2-oxoacid ferredoxin oxidoreductase subunit beta: korB.
2. Pyruvate => Phosphoenolpyruvate. ATP + Pyruvate + H2O <=> AMP + Phosphoenolpyruvate + Orthophosphate (R00199, EC 2.7.9.2). Catalysed by pyruvate, water dikinase: ppsA (Hhub_1474).
3. Phosphoenolpyruvate => Oxaloacetate. Orthophosphate + Oxaloacetate <=> H2O + Phosphoenolpyruvate + CO2 (R00345, EC 4.1.1.31). Catalysed by phosphoenolpyruvate carboxylase: ppc (Hhub_1919).
4. Oxaloacetate <=> (S)-Malate. Reaction R00342 (mdh), as in step 10 of reaction sequence 1.
5. (S)-Malate <=> Fumarate. Reaction R01082 (fumC), as in step 9 of reaction sequence 1.
6. Fumarate <=> Succinate. Reaction R02164 (sdhA, sdhB, sdhC, sdhD), as in step 8 of reaction sequence 1.
7. Succinate <=> Succinyl-CoA. Reaction R00405 (sucD, sucC), as in step 7 of reaction sequence 1.
8. Succinyl-CoA => Succinate semialdehyde. Reaction R09280. No gene is listed for this step.
9. Succinate semialdehyde <=> 4-Hydroxybutanoic acid. Reaction R09281. No gene is listed for this step.
10. 4-Hydroxybutanoic acid => 4-Hydroxybutyryl-CoA. Reaction R09279. No gene is listed for this step.
11. 4-Hydroxybutyryl-CoA <=> Crotonoyl-CoA. Reaction R10782. No gene is listed for this step.
12. Crotonoyl-CoA <=> (S)-3-Hydroxybutanoyl-CoA. (S)-3-Hydroxybutanoyl-CoA <=> Crotonoyl-CoA + H2O (R03026, EC 4.2.1.150, 4.2.1.17). Catalysed by short-chain-enoyl-CoA hydratase: fadA2 (Hhub_1601); enoyl-CoA hydratase / 3-hydroxyacyl-CoA dehydrogenase: hbd2 (Hhub_2474), hbd3 (Hhub_4062).
13. (S)-3-Hydroxybutanoyl-CoA <=> Acetoacetyl-CoA. (S)-3-Hydroxybutanoyl-CoA + NAD+ <=> Acetoacetyl-CoA + NADH + H+ (R01975, EC 1.1.1.35). Catalysed by enoyl-CoA hydratase / 3-hydroxyacyl-CoA dehydrogenase: hbd2, hbd3.
14. Acetoacetyl-CoA <=> Acetyl-CoA. 2 Acetyl-CoA <=> CoA + Acetoacetyl-CoA (R00238, EC 2.3.1.9). Catalysed by acetyl-CoA C-acetyltransferase: acaB1 (Hhub_1504), acaB3 (Hhub_2111), acaB4 (Hhub_4061).

Reaction sequence 7 (genes listed for only part of it):
1. alpha-D-Glucose => alpha-D-Glucose 6-phosphate. ATP + alpha-D-Glucose <=> ADP + alpha-D-Glucose 6-phosphate (R01786, EC 2.7.1.2). Catalysed by glucokinase: glcK (Hhub_1286).
2. alpha-D-Glucose 6-phosphate <=> D-Fructose 6-phosphate (R13199, EC 5.3.1.9). Catalysed by glucose-6-phosphate isomerase: pgi (Hhub_3297).
3. D-Fructose 6-phosphate => D-Fructose 1,6-bisphosphate. Reaction R00756 or R05805. No gene is listed for this step.
4. D-Fructose 1,6-bisphosphate <=> Glycerone phosphate + D-Glyceraldehyde 3-phosphate (R01068, EC 4.1.2.13). Catalysed by fructose-bisphosphate aldolase, class I: fba (Hhub_1974); fructose-bisphosphate aldolase / 2-amino-3,7-dideoxy-D-threo-hept-6-ulosonate synthase: Hhub_1454.
5. Glycerone phosphate <=> D-Glyceraldehyde 3-phosphate. Reaction R01015 (tpiA), as in step 1 of reaction sequence 2.
6. D-Glyceraldehyde 3-phosphate <=> 3-Phospho-D-glyceroyl phosphate. Reaction R01061 (gap), as in step 2 of reaction sequence 2. Alternatively: Reaction R01063 (gap), as in step 2 of reaction sequence 2.
7. 3-Phospho-D-glyceroyl phosphate <=> 3-Phospho-D-glycerate. Reaction R01512 (pgk), as in step 3 of reaction sequence 2.
8. 3-Phospho-D-glycerate <=> 2-Phospho-D-glycerate. Reaction R01518 (gpmI), as in step 4 of reaction sequence 2.
9. 2-Phospho-D-glycerate <=> Phosphoenolpyruvate. Reaction R00658 (eno), as in step 5 of reaction sequence 2.
10. Phosphoenolpyruvate => Pyruvate. Reaction R00200 (pykA), as in step 6 of reaction sequence 2.

Reaction sequence 8 (genes listed for only part of it):
1. Glycine => L-Serine. 5,10-Methylenetetrahydrofolate + Glycine + H2O <=> Tetrahydrofolate + L-Serine (R00945, EC 2.1.2.1). Catalysed by glycine hydroxymethyltransferase: glyA (Hhub_2666).
2. L-Serine => Hydroxypyruvate. L-Serine + Glyoxylate <=> Hydroxypyruvate + Glycine (R00588, EC 2.6.1.45). Catalysed by alanine-glyoxylate transaminase / serine-glyoxylate transaminase / serine-pyruvate transaminase: Hhub_2839.
3. Hydroxypyruvate => D-Glycerate. Reaction R01388. No gene is listed for this step.
4. D-Glycerate => 2-Phospho-D-glycerate. D-Glycerate + ATP <=> 2-Phospho-D-glycerate + ADP (R08572, EC 2.7.1.165). Catalysed by glycerate 2-kinase: Hhub_2107.
5. 2-Phospho-D-glycerate <=> Phosphoenolpyruvate. Reaction R00658 (eno), as in step 5 of reaction sequence 2.
6. Phosphoenolpyruvate => Oxaloacetate. Reaction R00345 (ppc), as in step 3 of reaction sequence 6.
7. Oxaloacetate <=> (S)-Malate. Reaction R00342 (mdh), as in step 10 of reaction sequence 1.
8. (S)-Malate => L-Malyl-CoA. Reaction R01256. No gene is listed for this step.
9. L-Malyl-CoA <=> Glyoxylate. Reaction R00473 (aceB), as in step 5 of reaction sequence 3.
10. Glyoxylate => Glycine. Reaction R00588 (Hhub_2839), as in step 2 of reaction sequence 8.

Reaction sequence 9 (genes listed for only part of it):
1. D-Gluconic acid => 2-Dehydro-3-deoxy-D-gluconate. D-Gluconic acid <=> 2-Dehydro-3-deoxy-D-gluconate + H2O (R01538, EC 4.2.1.140). Catalysed by gluconate/galactonate dehydratase: gnaD1 (Hhub_1548).
2. 2-Dehydro-3-deoxy-D-gluconate => 2-Dehydro-3-deoxy-6-phospho-D-gluconate. ATP + 2-Dehydro-3-deoxy-D-gluconate <=> ADP + 2-Dehydro-3-deoxy-6-phospho-D-gluconate (R01541, EC 2.7.1.178, 2.7.1.45). Catalysed by 2-dehydro-3-deoxygluconokinase: kdgK (Hhub_1342).
3. 2-Dehydro-3-deoxy-6-phospho-D-gluconate <=> D-Glyceraldehyde 3-phosphate + Pyruvate. Reaction R05605. No gene is listed for this step.
4. D-Glyceraldehyde 3-phosphate <=> 3-Phospho-D-glyceroyl phosphate. Reaction R01061 (gap), as in step 2 of reaction sequence 2. Alternatively: Reaction R01063 (gap), as in step 2 of reaction sequence 2.
5. 3-Phospho-D-glyceroyl phosphate <=> 3-Phospho-D-glycerate. Reaction R01512 (pgk), as in step 3 of reaction sequence 2.

Reaction sequence 10 (genes listed for only part of it):
1. D-Gluconic acid => 2-Dehydro-3-deoxy-D-gluconate. Reaction R01538 (gnaD1), as in step 1 of reaction sequence 9.
2. 2-Dehydro-3-deoxy-D-gluconate => 2-Dehydro-3-deoxy-6-phospho-D-gluconate. Reaction R01541 (kdgK), as in step 2 of reaction sequence 9.
3. 2-Dehydro-3-deoxy-6-phospho-D-gluconate <=> D-Glyceraldehyde 3-phosphate + Pyruvate. Reaction R05605. No gene is listed for this step.
4. New starting compound: D-Galactonate => 2-Dehydro-3-deoxy-D-galactonate. D-Galactonate <=> 2-Dehydro-3-deoxy-D-galactonate + H2O (R03033, EC 4.2.1.140). Catalysed by gluconate/galactonate dehydratase: gnaD1.
5. 2-Dehydro-3-deoxy-D-galactonate => 2-Dehydro-3-deoxy-6-phospho-D-galactonate. Reaction R03387. No gene is listed for this step.
6. 2-Dehydro-3-deoxy-6-phospho-D-galactonate => D-Glyceraldehyde 3-phosphate. Reaction R01064. No gene is listed for this step.
7. D-Glyceraldehyde 3-phosphate => 3-Phospho-D-glycerate. D-Glyceraldehyde 3-phosphate + NADP+ + H2O <=> 3-Phospho-D-glycerate + NADPH + H+ (R01058, EC 1.2.1.90). Catalysed by glyceraldehyde-3-phosphate dehydrogenase [NAD(P)+]: Hhub_2122. Alternatively: D-Glyceraldehyde 3-phosphate + NAD+ + H2O <=> 3-Phospho-D-glycerate + NADH + H+ (R10860, EC 1.2.1.90). Catalysed by glyceraldehyde-3-phosphate dehydrogenase [NAD(P)+]: Hhub_2122.

Reaction sequence 11 (genes listed for only part of it):
1. beta-D-Glucose 6-phosphate => D-Glucono-1,5-lactone 6-phosphate. beta-D-Glucose 6-phosphate + NAD+ <=> D-Glucono-1,5-lactone 6-phosphate + NADH + H+ (R10907, EC 1.1.1.388). Catalysed by NAD+ dependent glucose-6-phosphate dehydrogenase: Hhub_1317.
2. D-Glucono-1,5-lactone 6-phosphate => 6-Phospho-D-gluconate. Reaction R02035. No gene is listed for this step.
3. 6-Phospho-D-gluconate => D-Ribulose 5-phosphate. 6-Phospho-D-gluconate + NADP+ <=> D-Ribulose 5-phosphate + CO2 + NADPH + H+ (R01528, EC 1.1.1.44). Catalysed by 6-phosphogluconate dehydrogenase: gndA (Hhub_1082). Alternatively: 6-Phospho-D-gluconate + NAD+ <=> D-Ribulose 5-phosphate + CO2 + NADH + H+ (R10221, EC 1.1.1.343). Catalysed by 6-phosphogluconate dehydrogenase: gndA.

Reaction sequence 12 (genes listed for only part of it):
1. 3-Phospho-D-glycerate => 3-Phosphonooxypyruvate. 3-Phospho-D-glycerate + NAD+ <=> 3-Phosphonooxypyruvate + NADH + H+ (R01513, EC 1.1.1.95). Catalysed by D-3-phosphoglycerate dehydrogenase / 2-oxoglutarate reductase: serA (Hhub_3657).
2. 3-Phosphonooxypyruvate => O-Phospho-L-serine. Reaction R04173. No gene is listed for this step.
3. O-Phospho-L-serine => L-Serine. O-Phospho-L-serine + H2O <=> L-Serine + Orthophosphate (R00582, EC 3.1.3.3). Catalysed by phosphoserine phosphatase: serB (Hhub_3659).

Further reactions:
- Acetyl-CoA => Malonyl-CoA. ATP + Acetyl-CoA + HCO3- <=> ADP + Orthophosphate + Malonyl-CoA (R00742, EC 6.4.1.2). Catalysed by acetyl-CoA/propionyl-CoA/long-chain acyl-CoA carboxylase, biotin carboxylase, biotin carboxyl carrier protein: pccA; acetyl-CoA/propionyl-CoA carboxylase carboxyl transferase subunit: pccB1; acetyl-CoA/propionyl-CoA carboxylase, PccX subunit: Hhub_2880.
- (2S)-Ethylmalonyl-CoA <=> (2R)-Ethylmalonyl-CoA (R09979, EC 5.1.99.1). Catalysed by methylmalonyl-CoA/ethylmalonyl-CoA epimerase: mce.
- D-Fructose 1,6-bisphosphate => D-Fructose 6-phosphate. D-Fructose 1,6-bisphosphate + H2O <=> D-Fructose 6-phosphate + Orthophosphate (R00762, EC 3.1.3.11). Catalysed by fructose-1,6-bisphosphatase I: fbp (Hhub_1973).
- D-Erythrose 4-phosphate + Glycerone phosphate => Sedoheptulose 1,7-bisphosphate. Sedoheptulose 1,7-bisphosphate <=> Glycerone phosphate + D-Erythrose 4-phosphate (R01829, EC 4.1.2.13). Catalysed by fructose-bisphosphate aldolase, class I: fba.
- D-Ribose 5-phosphate <=> D-Ribulose 5-phosphate (R01056, EC 5.3.1.6). Catalysed by ribose 5-phosphate isomerase A: rpiA (Hhub_3676).
- Glyoxylate + L-Glutamate => 2-Oxoglutarate + Glycine. Glycine + 2-Oxoglutarate <=> Glyoxylate + L-Glutamate (R00372, EC 2.6.1.44). Catalysed by alanine-glyoxylate transaminase / serine-glyoxylate transaminase / serine-pyruvate transaminase: Hhub_2839.
- Glyoxylate => Glycine. L-Alanine + Glyoxylate <=> Pyruvate + Glycine (R00369, EC 2.6.1.44). Catalysed by alanine-glyoxylate transaminase / serine-glyoxylate transaminase / serine-pyruvate transaminase: Hhub_2839.
- 5-Formyl-5,6,7,8-tetrahydromethanopterin <=> 5,10-Methenyltetrahydromethanopterin. 5,10-Methenyltetrahydromethanopterin + H2O <=> 5-Formyl-5,6,7,8-tetrahydromethanopterin + H+ (R03464, EC 3.5.4.27). Catalysed by methenyltetrahydromethanopterin cyclohydrolase: mch (Hhub_3179).
- 5,10-Methylenetetrahydromethanopterin => 5-Methyl-5,6,7,8-tetrahydromethanopterin. 5,10-Methylenetetrahydromethanopterin + Reduced coenzyme F420 <=> 5-Methyl-5,6,7,8-tetrahydromethanopterin + Coenzyme F420 (R04464, EC 1.5.98.2). Catalysed by 5,10-methylenetetrahydromethanopterin reductase: mer (Hhub_1106).
- Coenzyme M 7-mercaptoheptanoylthreonine-phosphate heterodisulfide => Coenzyme B + Coenzyme M. Coenzyme B + Coenzyme M + 2 Reduced ferredoxin + 2 CO2 + 2 H+ <=> Coenzyme M 7-mercaptoheptanoylthreonine-phosphate heterodisulfide + 2 Oxidized ferredoxin + 2 Formate (R11944, EC 1.8.98.6). Catalysed by formate dehydrogenase (coenzyme F420) alpha subunit: fdhA (Hhub_2705).
- Acetate => Acetyl-CoA. ATP + Acetate + CoA <=> AMP + Diphosphate + Acetyl-CoA (R00235, EC 6.2.1.1). Catalysed by acetyl-CoA synthetase: acs1 (Hhub_1518), acs2 (Hhub_2456), acs8 (Hhub_2458), acs6 (Hhub_4035).
- 10-Formyltetrahydrofolate => 5,10-Methenyltetrahydrofolate. 5,10-Methenyltetrahydrofolate + H2O <=> 10-Formyltetrahydrofolate + H+ (R01655, EC 3.5.4.9). Catalysed by methylenetetrahydrofolate dehydrogenase (NADP+) / methenyltetrahydrofolate cyclohydrolase: folD (Hhub_2665).
- 5,10-Methenyltetrahydrofolate => 5,10-Methylenetetrahydrofolate. 5,10-Methylenetetrahydrofolate + NADP+ <=> 5,10-Methenyltetrahydrofolate + NADPH (R01220, EC 1.5.1.5). Catalysed by methylenetetrahydrofolate dehydrogenase (NADP+) / methenyltetrahydrofolate cyclohydrolase: folD.
- Oxaloacetate => Phosphoenolpyruvate. ATP + Oxaloacetate <=> ADP + Phosphoenolpyruvate + CO2 (R00341, EC 4.1.1.49). Catalysed by phosphoenolpyruvate carboxykinase (ATP): Hhub_4027.
- (S)-Malate <=> Pyruvate + CO2. (S)-Malate + NADP+ <=> Pyruvate + CO2 + NADPH + H+ (R00216, EC 1.1.1.40). Catalysed by malate dehydrogenase (oxaloacetate-decarboxylating)(NADP+): maeB (Hhub_2956).
- O-Acetyl-L-serine + Hydrogen sulfide => L-Cysteine. O-Acetyl-L-serine + Hydrogen sulfide <=> L-Cysteine + Acetate (R00897, EC 2.5.1.47). Catalysed by cysteine synthase: cysK (Hhub_2492), cysK3 (Hhub_3689).
- D-Ribose 5-phosphate <=> 5-Phospho-alpha-D-ribose 1-diphosphate. ATP + D-Ribose 5-phosphate <=> AMP + 5-Phospho-alpha-D-ribose 1-diphosphate (R01049, EC 2.7.6.1). Catalysed by ribose-phosphate pyrophosphokinase: prsA (Hhub_3486).
- 2-Oxoglutarate <=> L-Glutamate. L-Glutamate + NADP+ + H2O <=> 2-Oxoglutarate + Ammonia + NADPH + H+ (R00248, EC 1.4.1.3). Catalysed by glutamate dehydrogenase (NAD(P)+): gdhA1 (Hhub_1676), gdhA2 (Hhub_1947), gdhA3 (Hhub_4214).
- (Z)-But-2-ene-1,2,3-tricarboxylate <=> (2S,3R)-3-Hydroxybutane-1,2,3-tricarboxylate. (2S,3R)-3-Hydroxybutane-1,2,3-tricarboxylate <=> (Z)-But-2-ene-1,2,3-tricarboxylate + H2O (R04425, EC 4.2.1.99). Catalysed by aconitate hydratase A / 2-methylisocitrate dehydratase: citB1, citB2.
- D-Glyceraldehyde => D-Glycerate. D-Glyceraldehyde + H2O + Oxidized ferredoxin <=> D-Glycerate + H+ + Reduced ferredoxin (R08571, EC 1.2.7.5). Catalysed by aldehyde:ferredoxin oxidoreductase: aor1 (Hhub_1893), aor2 (Hhub_2743), aor3 (Hhub_3621).
- Pyruvate => Acetyl-CoA. Pyruvate + CoA + NAD+ <=> Acetyl-CoA + CO2 + NADH + H+ (R00209, EC 1.2.1.104). Catalysed by pyruvate dehydrogenase E1 component subunit alpha: oxdhA1 (Hhub_1019), oxdhA2 (Hhub_3254); pyruvate dehydrogenase E1 component subunit beta: oxdhB (Hhub_1018); dihydrolipoyl dehydrogenase: lpdA; pyruvate dehydrogenase E2 component (dihydrolipoyllysine-residue acetyltransferase): dsa (Hhub_1017).
- (S)-3-Hydroxybutanoyl-CoA <=> Acetoacetyl-CoA. (S)-3-Hydroxybutanoyl-CoA + NADP+ <=> Acetoacetyl-CoA + NADPH + H+ (R01976, EC 1.1.1.157). Catalysed by 3-hydroxybutyryl-CoA dehydrogenase: hbd1 (Hhub_1976).
- 2-Oxoglutarate => Succinyl-CoA. 2-Oxoglutarate + CoA + NAD+ <=> Succinyl-CoA + CO2 + NADH + H+ (R08549, EC 1.2.1.105). Catalysed by dihydrolipoyl dehydrogenase: lpdA.
- alpha-D-Glucose 6-phosphate <=> beta-D-Fructose 6-phosphate (R02740, EC 5.3.1.9). Catalysed by glucose-6-phosphate isomerase: pgi.
- L-Serine => Ammonia + Pyruvate. L-Serine <=> Pyruvate + Ammonia (R00220, EC 4.3.1.19). Catalysed by threonine dehydratase: ilvA (Hhub_3391).
- Ammonia => Carbamoyl phosphate. ATP + Ammonia + HCO3- <=> ADP + Carbamoyl phosphate + H2O (R00150, EC 2.7.2.2). Catalysed by carbamate kinase: arcC (Hhub_1063).
- Formate => CO2. Formate + NAD+ <=> H+ + CO2 + NADH (R00519, EC 1.17.1.9). Catalysed by formate dehydrogenase major subunit: Hhub_1885; formate dehydrogenase iron-sulfur subunit: Hhub_1884.
- Formate => CO2. Formate + Coenzyme F420 <=> CO2 + Reduced coenzyme F420 (R10797, EC 1.17.98.3). Catalysed by formate dehydrogenase (coenzyme F420) alpha subunit: fdhA.
- Formamide => Formate + Ammonia. Formamide + H2O <=> Formate + Ammonia (R00524, EC 3.5.1.49). Catalysed by formamidase: Hhub_4239.

Other genes on the map:
- gdh (Hhub_1544): glucose 1-dehydrogenase [K22969; EC 1.1.1.47]

The pathway described above: Carbon metabolism - Halobacterium hubeiense
KEGG pathway hhb01200
Class: Pathway map

Carbon metabolism is the most basic aspect of life. This map presents an overall view of central carbon metabolism, where the number of carbons is shown for each compound denoted by a circle, excluding a cofactor (CoA, CoM, THF, or THMPT) that is replaced by an asterisk. The map contains carbon utilization pathways of glycolysis (map00010), pentose phosphate pathway (map00030), and citrate cycle (map00020), and six known carbon fixation pathways (map00710 and map00720) as well as some pathways of methane metabolism (map00680). The six carbon fixation pathways are: (1) reductive pentose phosphate cycle (Calvin cycle) in plants and cyanobacteria that perform oxygenic photosynthesis, (2) reductive citrate cycle in photosynthetic green sulfur bacteria and some chemolithoautotrophs, (3) 3-hydroxypropionate bi-cycle in photosynthetic green nonsulfur bacteria, two variants of 4-hydroxybutyrate pathways in Crenarchaeota called (4) hydroxypropionate-hydroxybutyrate cycle and (5) dicarboxylate-hydroxybutyrate cycle, and (6) reductive acetyl-CoA pathway in methanogenic bacteria.

Modules complete in this genome:
- Citrate cycle, first carbon oxidation, oxaloacetate => 2-oxoglutarate (M00010)
- Citrate cycle, second carbon oxidation, 2-oxoglutarate => oxaloacetate (M00011)
- Glyoxylate cycle (M00012)
- Glycolysis, core module involving three-carbon compounds (M00002)
- PRPP biosynthesis, ribose-5P => PRPP (M00005)
- Citrate cycle (TCA cycle, Krebs cycle) (M00009)
- Propanoyl-CoA metabolism, propanoyl-CoA => succinyl-CoA (M00741)
- Glycine cleavage system (M00621)
- CAM (Crassulacean acid metabolism), dark (M00168)
- Pyruvate oxidation, pyruvate => acetyl-CoA (M00307)
